One subsystem of iMM904 (bheavner/yeast_models), a genome-scale metabolic model of Saccharomyces cerevisiae S288C: 8 reactions and 7 genes.

- H2O + 0.005 phosphatidyl 1D myo inositol yeast specific → 0.02 Decanoate n C100 + 0.06 Dodecanoate n C120 + 0.5 sn Glycero 3 phospho 1 inositol + H + 0.27 Hexadecanoate n C160 + 0.17 Hexadecenoate n C161 + 0.05 octadecanoate n C180 + 0.24 octadecenoate n C181 + 0.09 octadecadienoate n C182 + 0.1 tetradecanoate n C140 in the extra_organism. phospholipase B phosphatidylinositol yeast specific extracellular, encoded by PLB1 [YMR008C] or PLB2 [YMR006C] or PLB3 [YOL011W].
- H2O + 0.005 Phosphatidylcholine yeast specific → 0.02 Decanoate n C100 + 0.06 Dodecanoate n C120 + 0.5 sn Glycero 3 phosphocholine + H + 0.27 Hexadecanoate n C160 + 0.17 Hexadecenoate n C161 + 0.05 octadecanoate n C180 + 0.24 octadecenoate n C181 + 0.09 octadecadienoate n C182 + 0.1 tetradecanoate n C140 in the cytosol. phospholipase B phosphatidylcholine yeast specific, encoded by NTE1 [YML059C].
- H2O + 0.005 Phosphatidylcholine yeast specific → 0.02 Decanoate n C100 + 0.06 Dodecanoate n C120 + 0.5 sn Glycero 3 phosphocholine + H + 0.27 Hexadecanoate n C160 + 0.17 Hexadecenoate n C161 + 0.05 octadecanoate n C180 + 0.24 octadecenoate n C181 + 0.09 octadecadienoate n C182 + 0.1 tetradecanoate n C140 in the extra_organism. phospholipase B phosphatidylcholine yeast specific extracellular, encoded by PLB2 [YMR006C] or PLB1 [YMR008C].
- H2O + 0.01 Phosphatidylcholine yeast specific → Choline + H + 0.01 Phosphatidate yeast specific in the cytosol. phospholipase D yeast specific, encoded by SPO14 [YKR031C].
- H2O + 5 Diphosphoinositol pentakisphosphate → H + myo Inositol hexakisphosphate + Phosphate in the cytosol. 5 diphosphoinositol 1 2 3 4 6 pentakisphosphate diphosphohydrolase (EC 3.6.1.52), encoded by DDP1 [YOR163W].
- ATP + myo Inositol hexakisphosphate → ADP + 5 Diphosphoinositol pentakisphosphate in the cytosol. 5 diphosphoinositol 1 2 3 4 6 pentakisphosphate synthase (EC 2.7.4.21), encoded by KCS1 [YDR017C].
- H2O + Diphosphoinositol tetrakisphosphate → H + 1D myo Inositol 1 3 4 5 6 pentakisphosphate + Phosphate in the cytosol. diphosphoinositol 1 3 4 6 tetrakisphosphate diphosphohydrolase, encoded by DDP1 [YOR163W].
- ATP + 1D myo Inositol 1 3 4 5 6 pentakisphosphate → ADP + Diphosphoinositol tetrakisphosphate in the cytosol. diphosphoinositol 1 3 4 6 tetrakisphosphate synthase, encoded by KCS1 [YDR017C].

Genes: PLB1, PLB2, PLB3, NTE1, SPO14, DDP1, KCS1

Subsystem: Phospholipid Metabolism